283166.5 (emmamglass/PATHGENN): Pentose phosphate pathway
Organism: Bartonella henselae str. Houston-1
13 reactions and 14 genes.
The model file names no subsystems; reactions are grouped by the subsystem or pathway that their identifiers have in BiGG, VMH, KEGG or MetaCyc, so a group may be only a fragment of its pathway.
Identifiers like bhe:BH03910 are KEGG genes, often of other species, which seem to stand in for this genome's matching genes.

- beta-D-Glucose 6-phosphate + NADP ⇌ 6-phospho-D-glucono-1-5-lactone + NADPH + H+ in the cytosol. 6-phosphoglucose dehydrogenase (EC 1.1.1.49), encoded by bhe:BH03910.
- H2O + 6-phospho-D-glucono-1-5-lactone ⇌ 6-Phospho-D-gluconate + H+ in the cytosol. 6-Phosphogluconolactonase (EC 3.1.1.31), encoded by bhe:BH03920.
- 6-Phospho-D-gluconate → 2-Dehydro-3-deoxy-D-galactonate 6-phosphate + H2O in the cytosol. 6-Phospho-D-gluconate hydro-lyase(2-dehydro-3-deoxy-6-phospho-D-gluconate-forming) (EC 4.2.1.12), encoded by bhe:BH03930.
- NADP + 6-Phospho-D-gluconate ⇌ NADPH + CO2 + D-Ribulose5-phosphate in the cytosol. Phosphogluconate Dehydrogenase (Decarboxylating) (EC 1.1.1.351, 1.1.1.44), encoded by snu:SPNA45_01674.
- ribose-5-phosphate ⇌ D-Ribulose5-phosphate in the cytosol. 5-phosphoribose isomerase (EC 5.3.1.6), encoded by bhe:BH06410 or pcay:FRD00_24375.
- D-Ribulose5-phosphate ⇌ D-Xylulose5-phosphate in the cytosol. Erythrose-4-Phosphate Epimerase (EC 5.1.3.1), encoded by bhe:BH09680.
- D-Xylulose5-phosphate + alpha-D-Ribose 5-phosphate ⇌ Glyceraldehyde3-phosphate + Sedoheptulose7-phosphate in the cytosol. Transketolase (EC 2.2.1.1), encoded by bhe:BH15090.
- deoxyribose-5-phosphate ⇌ Acetaldehyde + Glyceraldehyde3-phosphate in the cytosol. 2-Deoxy-D-Ribose-5-Phosphate Acetaldehyde-Lyase (D-Glyceraldehyde-3-Phosphate-Forming) (EC 4.1.2.4), encoded by tid:Thein_0176.
- 2-Keto-3-deoxy-6-phosphogluconate ⇌ Pyruvate + Glyceraldehyde3-phosphate in the cytosol. 2-Dehydro-3-Deoxy-D-Gluconate-6-Phosphate D-Glyceraldehyde-3-Phosphate-Lyase (EC 4.1.2.-, 4.1.2.14), encoded by bhe:BH12770.
- Sedoheptulose7-phosphate + Glyceraldehyde3-phosphate ⇌ D-fructose-6-phosphate + D-Erythrose4-phosphate in the cytosol. Transaldolase (EC 2.2.1.2), encoded by bhe:BH15370.
- D-Xylulose5-phosphate + D-Erythrose4-phosphate ⇌ Glyceraldehyde3-phosphate + 6-O-phosphonato-beta-D-fructofuranose in the cytosol. D-Fructose 6-phosphate:D-glyceraldehyde-3-phosphate glycolaldehyde transferase (EC 2.2.1.1), encoded by bhe:BH15090.
- Ribose 1-phosphate ⇌ alpha-D-Ribose 5-phosphate in the cytosol. Phosphoglucomutase (EC 5.4.2.2, 5.4.2.7), encoded by salx:SALLE_v1c03860 or bhe:BH13570.
- ATP + ribose-5-phosphate ⇌ AMP + H+ + PRPP in the cytosol. 5-phosphoribose pyrophosphorylase (EC 2.7.6.1), encoded by bhe:BH11830.

Genes: bhe:BH03910, salx:SALLE_v1c03860, bhe:BH13570, bhe:BH06410, pcay:FRD00_24375, tid:Thein_0176, bhe:BH03920, bhe:BH12770, bhe:BH15370, bhe:BH11830, bhe:BH15090, bhe:BH03930, snu:SPNA45_01674, bhe:BH09680